SRR9206330.asm1 (Gibbons-Lab/2021_microbiome_course_data): Transport, Outer Membrane
Organism: an organism or community that the file does not name
38 reactions and 7 genes.
The model file names no subsystems; reactions are grouped by the subsystem or pathway that their identifiers have in BiGG, VMH, KEGG or MetaCyc, so a group may be only a fragment of its pathway.

1. 1,4-alpha-D-glucan transport via diffusion (extracellular to periplasm) irreversible, EC 2.4.1.161
   1,4-alpha-D-glucan [extracellular space] -> 1,4-alpha-D-glucan [periplasm]

2. 2 5 diketo D gluconate transport via diffusion  extracellular to periplasm
   2,5-diketo-D-gluconate [extracellular space] <-> 2,5-diketo-D-gluconate [periplasm]

3. Ketogluconate transport via diffusion  extracellular to periplasm
   2-Dehydro-D-gluconate [extracellular space] <-> 2-Dehydro-D-gluconate [periplasm]

4. 4 Oxopentanoate transport via diffusion
   4 Oxopentanoate [extracellular space] <-> 4 Oxopentanoate [periplasm]

5. Ampicilin transport  extracellular
   Ampicillin [extracellular space] <-> Ampicillin [periplasm]

6. L Carnosine transport via diffusion  extracellular to periplasm
   L-Carnosine [extracellular space] <-> L-Carnosine [periplasm]

7. Chloramphenicol transport via TolC system
   Chloramphenicol [periplasm] + H+ [periplasm] -> Chloramphenicol [extracellular space] + H+ [cytosol]
   Genes: k141_279_17 or (k141_239_104 and k141_253_9) or (k141_239_105 and k141_253_9 and k141_71_1)

8. Co transport via diffusion (extracellular to periplasm)
   Carbon monoxide [extracellular space] <-> Carbon monoxide [periplasm]
   Genes: none (spontaneous)

9. Doxorubicin transport via TolC system
   Doxorubicin [periplasm] + H+ [periplasm] -> Doxorubicin [extracellular space] + H+ [cytosol]
   Genes: k141_239_104 and k141_253_9

10. Ferric-dicitrate transport via ton system (extracellular)
   Fe(III)dicitrate [extracellular space] + H+ [periplasm] -> Fe(III)dicitrate [periplasm] + H+ [cytosol]
   Genes: k141_94_35

11. Fe-enterobactin transport via ton system (extracellular)
   Fe-enterobactin [extracellular space] + H+ [periplasm] -> Fe-enterobactin [periplasm] + H+ [cytosol]
   Genes: k141_94_35

12. Fusidic acid transport via TolC system
   Fusidic acid [periplasm] + H+ [periplasm] -> Fusidic acid [extracellular space] + H+ [cytosol]
   Genes: k141_239_104 and k141_253_9

13. Bicarbonate transport via diffusion (extracellular to periplasm)
   Bicarbonate [extracellular space] <-> Bicarbonate [periplasm]

14. Heptanoate transport via diffusion  extracellular to periplasm
   Heptanoate [extracellular space] -> Heptanoate [periplasm]

15. Maltotriose transport via diffusion (extracellular to periplasm) irreversible
   Maltotriose [extracellular space] -> Maltotriose [periplasm]

16. MaltoseMaltotriose transport via diffusion (extracellular to periplasm) irreversible
   Maltose [extracellular space] -> Maltose [periplasm]

17. 1-O-methyl-Beta-D-glucuronate via diffusion (extracellular)
   1-O-methyl-Beta-D-glucuronate [extracellular space] <-> 1-O-methyl-Beta-D-glucuronate [periplasm]

18. M xylene  outer membrane porin transport
   M-Xylene [extracellular space] <-> M-Xylene [periplasm]

19. 7 Phenylheptanoic acid transport via diffusion  extracellular to periplasm
   7 Phenylheptanoic acid [extracellular space] -> 7 Phenylheptanoic acid [periplasm]

20. 6 Phenylhexanoic transport via diffusion  extracellular to periplasm
   6 Phenylhexanoic acid [extracellular space] -> 6 Phenylhexanoic acid [periplasm]

21. 8 Phenyloctanoic acid transport via diffusion  extracellular to periplasm
   8 Phenyloctanoic acid [extracellular space] -> 8 Phenyloctanoic acid [periplasm]

22. 5 Phenylvaleric acid transport via diffusion  extracellular to periplasm
   5 phenylvaleric acid [extracellular space] -> 5 phenylvaleric acid [periplasm]

23. Pentanoate transport via diffusion (extracellular to periplasm)
   Pentanoate [extracellular space] <-> Pentanoate [periplasm]

24. P xylene  outer membrane porin transport
   P-methyltoluene [extracellular space] <-> P-methyltoluene [periplasm]

25. R 3 Hydroxy acid transport diffusion C70  extracellular to periplasm
   3 hydroxyheptanoic acid [periplasm] <-> 3 hydroxyheptanoic acid [extracellular space]

26. R 3 Hydroxyphenyl acid transport diffusion C50  extracellularperiplasm
   3 Hydroxy 5 phenylpentanoic acic [periplasm] <-> 3 Hydroxy 5 phenylpentanoic acic [extracellular space]

27. R 3 Hydroxyphenyl acid transport diffusion C60  extracellularperiplasm
   3 Hydroxy 6 phenylhexanoic acid [periplasm] <-> 3 Hydroxy 6 phenylhexanoic acid [extracellular space]

28. R 3 Hydroxyphenyl acid transport diffusion C70  extracellularperiplasm
   3 Hydroxy 7 phenylheptanoic acid [periplasm] <-> 3 Hydroxy 7 phenylheptanoic acid [extracellular space]

29. R 3 Hydroxyphenyl acid transport diffusion C80  extracellularperiplasm
   3 Hydroxy 8 phenyloctanoic acid [periplasm] <-> 3 Hydroxy 8 phenyloctanoic acid [extracellular space]

30. Salmochelin S4 Fe III transport via ton system extracellular
   H+ [periplasm] + Salmochelin-S4-Fe-III [extracellular space] -> H+ [cytosol] + Salmochelin-S4-Fe-III [periplasm]
   Genes: k141_94_35

31. Siroheme ton dependend transport system  extracellular to periplasm
   H+ [periplasm] + Siroheme [extracellular space] -> H+ [cytosol] + Siroheme [periplasm]
   Genes: k141_12_129

32. Trinitrotoluene transport via diffusion  extracellular to periplasm  irreversible
   2 4 6 Trinitrotoluene [extracellular space] -> 2 4 6 Trinitrotoluene [periplasm]

33. Toluene  outer membrane porin transport
   Toluene [extracellular space] <-> Toluene [periplasm]

34. Tetracycline transport via TolC system
   H+ [periplasm] + Tetracycline [periplasm] -> H+ [cytosol] + Tetracycline [extracellular space]
   Genes: k141_279_17 or (k141_239_104 and k141_253_9) or (k141_239_105 and k141_253_9 and k141_71_1)

35. Novobiocin transport via diffusion (extracellular to periplasm)
   Novobiocin [extracellular space] <-> Novobiocin [periplasm]
   Genes: none (spontaneous)

36. Novobiocin transport via TolC system
   H+ [periplasm] + Novobiocin [periplasm] -> H+ [cytosol] + Novobiocin [extracellular space]
   Genes: k141_239_104 and k141_253_9

37. Protoheme transport irreversible out via diffusion (periplasm to extracellular)
   Protoheme [periplasm] -> Protoheme [extracellular space]

38. Heme ton dependend transport system  extracellular to periplasm
   H+ [periplasm] + Protoheme [extracellular space] -> H+ [cytosol] + Protoheme [periplasm]
   Genes: k141_12_129

Genes: k141_279_17, k141_239_104, k141_253_9, k141_239_105, k141_71_1, k141_94_35, k141_12_129